Streptomycin biosynthesis in Sulfuricella denitrificans skB26
Subsystem of KBase model GCF_000297055.2, a genome-scale metabolic model of Sulfuricella denitrificans skB26. It holds 6 reactions and 9 genes.
The model file names no subsystems; reactions are grouped by the subsystem or pathway that their identifiers have in BiGG, VMH, KEGG or MetaCyc, so a group may be only a fragment of its pathway.

1. dTTP:alpha-D-glucose-1-phosphate thymidylyltransferase (rxn01675_c0), EC 2.7.7.24
   Glucose-1-phosphate + TTP <=> PPi + dTDPglucose  (cytosol)
   Genes: SCD_RS14410

2. dTDPglucose 4,6-hydro-lyase (rxn01997_c0), EC 4.2.1.46
   dTDPglucose => H2O + dTDP-4-oxo-6-deoxy-D-glucose  (cytosol)
   Genes: SCD_RS14415 and SCD_RS14420

3. dTDP-4-dehydro-6-deoxy-D-glucose 3,5-epimerase (rxn02000_c0), EC 5.1.3.13
   dTDP-4-oxo-6-deoxy-D-glucose <=> dTDP-4-oxo-L-rhamnose  (cytosol)
   Genes: SCD_RS14405 and SCD_RS08195

4. dTDP-6-deoxy-L-mannose:NADP+ 4-oxidoreductase (rxn02003_c0), EC 1.1.1.133
   NADP + dTDP-rhamnose <=> NADPH + H+ + dTDP-4-oxo-L-rhamnose  (cytosol)
   Genes: SCD_RS14400

5. 1D-myo-Inositol 3-phosphate phosphohydrolase (rxn00883_c0), EC 3.1.3.25
   H2O + Inositol 3-phosphate => Phosphate + L-Inositol  (cytosol)
   Genes: SCD_RS14060 and SCD_RS06200

6. ATP:D-glucose 6-phosphotransferase (rxn00216_c0), EC 2.7.1.1, 2.7.1.2
   ATP + D-Glucose <=> ADP + H+ + D-glucose-6-phosphate  (cytosol)
   Genes: SCD_RS06390

Genes: SCD_RS14405, SCD_RS08195, SCD_RS14415, SCD_RS14420, SCD_RS14410, SCD_RS14060, SCD_RS06200, SCD_RS06390, SCD_RS14400